Histidine metabolism - Priestia megaterium DSM 319
KEGG pathway bmd00340
Organism: Priestia megaterium DSM 319 (Prokaryotes > Bacteria > Bacilli > Priestia)
Projected from a reference pathway through KEGG orthologs, so not all of it need apply to this organism.
Class: Metabolism > Amino acid metabolism

## Histidine biosynthesis, PRPP => histidine (module M00026, complete in this genome)
1. 5-Phospho-alpha-D-ribose 1-diphosphate <=> 1-(5-Phospho-D-ribosyl)-ATP. 1-(5-Phospho-D-ribosyl)-ATP + Diphosphate <=> ATP + 5-Phospho-alpha-D-ribose 1-diphosphate (R01071, EC 2.4.2.17). Catalysed by ATP phosphoribosyltransferase: hisG (BMD_5058); ATP phosphoribosyltransferase regulatory subunit: hisZ (BMD_5059).
2. 1-(5-Phospho-D-ribosyl)-ATP => Phosphoribosyl-AMP. 1-(5-Phospho-D-ribosyl)-ATP + H2O <=> Phosphoribosyl-AMP + Diphosphate (R04035, EC 3.6.1.31). Catalysed by phosphoribosyl-AMP cyclohydrolase / phosphoribosyl-ATP pyrophosphohydrolase: hisI (BMD_5052).
3. Phosphoribosyl-AMP => 5-(5-Phospho-D-ribosylaminoformimino)-1-(5-phosphoribosyl)-imidazole-4-carboxamide. Phosphoribosyl-AMP + H2O <=> 5-(5-Phospho-D-ribosylaminoformimino)-1-(5-phosphoribosyl)-imidazole-4-carboxamide (R04037, EC 3.5.4.19). Catalysed by phosphoribosyl-AMP cyclohydrolase / phosphoribosyl-ATP pyrophosphohydrolase: hisI.
4. 5-(5-Phospho-D-ribosylaminoformimino)-1-(5-phosphoribosyl)-imidazole-4-carboxamide <=> N-(5'-Phospho-D-1'-ribulosylformimino)-5-amino-1-(5''-phospho-D-ribosyl)-4-imidazolecarboxamide (R04640, EC 5.3.1.16). Catalysed by phosphoribosylformimino-5-aminoimidazole carboxamide ribotide isomerase: hisA (BMD_5054).
5. N-(5'-Phospho-D-1'-ribulosylformimino)-5-amino-1-(5''-phospho-D-ribosyl)-4-imidazolecarboxamide => D-erythro-1-(Imidazol-4-yl)glycerol 3-phosphate. N-(5'-Phospho-D-1'-ribulosylformimino)-5-amino-1-(5''-phospho-D-ribosyl)-4-imidazolecarboxamide + L-Glutamine <=> D-erythro-1-(Imidazol-4-yl)glycerol 3-phosphate + 1-(5'-Phosphoribosyl)-5-amino-4-imidazolecarboxamide + L-Glutamate (R04558, EC 4.3.2.10). Catalysed by imidazole glycerol-phosphate synthase subunit HisF: hisF (BMD_5053); imidazole glycerol-phosphate synthase subunit HisH: hisH (BMD_5055).
6. D-erythro-1-(Imidazol-4-yl)glycerol 3-phosphate => 3-(Imidazol-4-yl)-2-oxopropyl phosphate. D-erythro-1-(Imidazol-4-yl)glycerol 3-phosphate <=> 3-(Imidazol-4-yl)-2-oxopropyl phosphate + H2O (R03457, EC 4.2.1.19). Catalysed by imidazoleglycerol-phosphate dehydratase: hisB (BMD_5056).
7. 3-(Imidazol-4-yl)-2-oxopropyl phosphate <=> L-Histidinol phosphate. L-Histidinol phosphate + 2-Oxoglutarate <=> 3-(Imidazol-4-yl)-2-oxopropyl phosphate + L-Glutamate (R03243, EC 2.6.1.9). Catalysed by histidinol-phosphate aminotransferase: hisC (BMD_4304).
8. L-Histidinol phosphate => L-Histidinol. L-Histidinol phosphate + H2O <=> L-Histidinol + Orthophosphate (R03013, EC 3.1.3.15). Catalysed by histidinol-phosphatase (PHP family): BMD_1105, BMD_3370, hisK (BMD_4792).
9. L-Histidinol => L-Histidinal. L-Histidinol + NAD+ <=> L-Histidinal + NADH + H+ (R03012, EC 1.1.1.23). Catalysed by histidinol dehydrogenase: hisD (BMD_5057).
10. L-Histidinal => L-Histidine. L-Histidinal + H2O + NAD+ <=> L-Histidine + NADH + H+ (R01163, EC 1.1.1.23). Catalysed by histidinol dehydrogenase: hisD.

## Histidine degradation, histidine => N-formiminoglutamate => glutamate (module M00045, complete in this genome)
1. L-Histidine => Urocanate. L-Histidine <=> Urocanate + Ammonia (R01168, EC 4.3.1.3). Catalysed by histidine ammonia-lyase: hutH (BMD_1596), hutH (BMD_1770).
2. Urocanate => 4-Imidazolone-5-propanoate. 4-Imidazolone-5-propanoate <=> Urocanate + H2O (R02914, EC 4.2.1.49). Catalysed by urocanate hydratase: hutU (BMD_1597), hutU (BMD_1771).
3. 4-Imidazolone-5-propanoate => N-Formimino-L-glutamate. 4-Imidazolone-5-propanoate + H2O <=> N-Formimino-L-glutamate (R02288, EC 3.5.2.7). Catalysed by imidazolonepropionase: hutI (BMD_1598), hutI (BMD_1772), hutI (BMD_3146).
4. N-Formimino-L-glutamate => N-Formyl-L-glutamate. Reaction R02286. No gene is listed for this step.
5. N-Formyl-L-glutamate => L-Glutamate. Reaction R00525. No gene is listed for this step.
  Alternative to steps 4-5: N-Formimino-L-glutamate => L-Glutamate. N-Formimino-L-glutamate + H2O <=> L-Glutamate + Formamide (R02285, EC 3.5.3.8). Catalysed by formiminoglutamase: hutG (BMD_1599), hutG (BMD_1773).

## Further reactions
  Imidazole-4-acetaldehyde => Imidazole-4-acetate. Imidazole-4-acetaldehyde + NAD+ + H2O <=> Imidazole-4-acetate + NADH + H+ (R04065, EC 1.2.1.3). Catalysed by aldehyde dehydrogenase (NAD+): BMD_1546, BMD_2096, BMD_3376.

## Modules complete in this genome
  Histidine biosynthesis, PRPP => histidine (M00026)
  Histidine degradation, histidine => N-formiminoglutamate => glutamate (M00045)
